A KEGG organism pathway
Organism: Bacillus siamensis (Prokaryotes > Bacteria > Bacilli > Bacillus) (part 3 of 3)
Derived from the reference map by orthology, which does not show that the pathway is active here.

## Further reactions
  1,2-Diacyl-sn-glycerol <=> Phosphatidate. ATP + 1,2-Diacyl-sn-glycerol <=> ADP + Phosphatidate (R02240, EC 2.7.1.107). Catalysed by diacylglycerol kinase (ATP): CWD84_18460.
  ADP <=> ATP. ATP + NDP <=> ADP + Nucleoside triphosphate (R00331, EC 2.7.4.6). Catalysed by nucleoside-diphosphate kinase: CWD84_10515.
  L-Ornithine <=> L-Glutamate 5-semialdehyde. L-Ornithine + 2-Oxoglutarate <=> L-Glutamate 5-semialdehyde + L-Glutamate (R00667, EC 2.6.1.13). Catalysed by ornithine--oxo-acid transaminase: CWD84_00590.
  L-Glutamate 5-semialdehyde <=> L-Glutamyl 5-phosphate. L-Glutamate 5-semialdehyde + Orthophosphate + NADP+ <=> L-Glutamyl 5-phosphate + NADPH + H+ (R03313, EC 1.2.1.41). Catalysed by glutamate-5-semialdehyde dehydrogenase: CWD84_14785.
  N-Acetyl-L-glutamate 5-semialdehyde <=> N-Acetyl-L-glutamate 5-phosphate. N-Acetyl-L-glutamate 5-semialdehyde + Orthophosphate + NADP+ <=> N-Acetyl-L-glutamate 5-phosphate + NADPH + H+ (R03443, EC 1.2.1.38). Catalysed by N-acetyl-gamma-glutamyl-phosphate reductase: CWD84_16150.
  S-Adenosylmethioninamine + Putrescine <=> Spermidine. S-Adenosylmethioninamine + Putrescine <=> 5'-Methylthioadenosine + Spermidine (R01920, EC 2.5.1.16). Catalysed by spermidine synthase: CWD84_01820.
  sn-Glycerol 3-phosphate <=> Glycerone phosphate. sn-Glycerol 3-phosphate + NAD+ <=> Glycerone phosphate + NADH + H+ (R00842, EC 1.1.1.94). Catalysed by glycerol-3-phosphate dehydrogenase (NAD(P)+): CWD84_10465.
  sn-Glycerol 3-phosphate <=> Glycerone phosphate. sn-Glycerol 3-phosphate + NADP+ <=> Glycerone phosphate + NADPH + H+ (R00844, EC 1.1.1.94). Catalysed by glycerol-3-phosphate dehydrogenase (NAD(P)+): CWD84_10465.
  sn-Glycerol 3-phosphate <=> Glycerone phosphate. sn-Glycerol 3-phosphate + FAD <=> Glycerone phosphate + FADH2 (R00848, EC 1.1.5.3). Catalysed by glycerol-3-phosphate dehydrogenase: CWD84_16990.
  sn-Glycerol 3-phosphate <=> 1-Acyl-sn-glycerol 3-phosphate. Acyl phosphate + sn-Glycerol 3-phosphate <=> 1-Acyl-sn-glycerol 3-phosphate + Orthophosphate (R12241, EC 2.3.1.275). Catalysed by acyl phosphate:glycerol-3-phosphate acyltransferase: CWD84_11990.
  D-Ribulose 5-phosphate <=> D-Xylulose 5-phosphate (R01529, EC 5.1.3.1). Catalysed by ribulose-phosphate 3-epimerase: CWD84_13415.
  2-Polyprenyl-6-methoxy-1,4-benzoquinone <=> 2-Polyprenyl-3-methyl-6-methoxy-1,4-benzoquinone. 2-Polyprenyl-6-methoxy-1,4-benzoquinone + S-Adenosyl-L-methionine <=> 2-Polyprenyl-3-methyl-6-methoxy-1,4-benzoquinone + S-Adenosyl-L-homocysteine (R08774). Catalysed by demethylmenaquinone methyltransferase / 2-methoxy-6-polyprenyl-1,4-benzoquinol methylase: CWD84_10505.
  D-Fructose 6-phosphate <=> D-Fructose 1,6-bisphosphate. ATP + D-Fructose 6-phosphate <=> ADP + D-Fructose 1,6-bisphosphate (R00756, EC 2.7.1.11). Catalysed by 6-phosphofructokinase 1: pfkA (CWD84_06330).
  D-Fructose 1,6-bisphosphate <=> Glycerone phosphate + D-Glyceraldehyde 3-phosphate (R01068, EC 4.1.2.13). Catalysed by fructose-bisphosphate aldolase, class II: fba (CWD84_01945).
  D-Glyceraldehyde 3-phosphate <=> Glycerone phosphate (R01015, EC 5.3.1.1). Catalysed by triosephosphate isomerase (TIM): CWD84_03465.
  D-Glyceraldehyde 3-phosphate <=> 3-Phospho-D-glyceroyl phosphate. D-Glyceraldehyde 3-phosphate + Orthophosphate + NAD+ <=> 3-Phospho-D-glyceroyl phosphate + NADH + H+ (R01061, EC 1.2.1.12, 1.2.1.59). Catalysed by glyceraldehyde 3-phosphate dehydrogenase (phosphorylating): gap (CWD84_03450); glyceraldehyde-3-phosphate dehydrogenase (NAD(P)+) (phosphorylating): CWD84_06415.
  D-Glyceraldehyde 3-phosphate <=> 3-Phospho-D-glyceroyl phosphate. D-Glyceraldehyde 3-phosphate + Orthophosphate + NADP+ <=> 3-Phospho-D-glyceroyl phosphate + NADPH + H+ (R01063, EC 1.2.1.59). Catalysed by glyceraldehyde-3-phosphate dehydrogenase (NAD(P)+) (phosphorylating): CWD84_06415.
  D-Glyceraldehyde 3-phosphate + D-Fructose 6-phosphate <=> D-Erythrose 4-phosphate + D-Xylulose 5-phosphate. D-Fructose 6-phosphate + D-Glyceraldehyde 3-phosphate <=> D-Erythrose 4-phosphate + D-Xylulose 5-phosphate (R01067, EC 2.2.1.1). Catalysed by transketolase: tkt (CWD84_12085).
  D-Glyceraldehyde 3-phosphate + Sedoheptulose 7-phosphate <=> D-Xylulose 5-phosphate + D-Ribose 5-phosphate. Sedoheptulose 7-phosphate + D-Glyceraldehyde 3-phosphate <=> D-Ribose 5-phosphate + D-Xylulose 5-phosphate (R01641, EC 2.2.1.1). Catalysed by transketolase: tkt.
  D-Ribose 5-phosphate <=> 5-Phospho-alpha-D-ribose 1-diphosphate. ATP + D-Ribose 5-phosphate <=> AMP + 5-Phospho-alpha-D-ribose 1-diphosphate (R01049, EC 2.7.6.1). Catalysed by ribose-phosphate pyrophosphokinase: CWD84_21660.
  D-Ribose 5-phosphate <=> D-Ribulose 5-phosphate (R01056, EC 5.3.1.6). Catalysed by ribose 5-phosphate isomerase B: rpiB (CWD84_02050).
  D-Glyceraldehyde 3-phosphate + Sedoheptulose 7-phosphate <=> D-Erythrose 4-phosphate + D-Fructose 6-phosphate. Sedoheptulose 7-phosphate + D-Glyceraldehyde 3-phosphate <=> D-Erythrose 4-phosphate + D-Fructose 6-phosphate (R08575, EC 2.2.1.2). Catalysed by transaldolase: fsa (CWD84_01950).
  D-Fructose 6-phosphate <=> D-Fructose 1,6-bisphosphate. D-Fructose 1,6-bisphosphate + H2O <=> D-Fructose 6-phosphate + Orthophosphate (R00762, EC 3.1.3.11). Catalysed by fructose-1,6-bisphosphatase II: glpX (CWD84_01960); fructose-1,6-bisphosphatase III: CWD84_00700.
  L-2-Aminoadipate <=> 2-Oxoadipate. L-2-Aminoadipate + 2-Oxoglutarate <=> 2-Oxoadipate + L-Glutamate (R01939, EC 2.6.1.39). Catalysed by 2-aminoadipate transaminase: CWD84_03370.
  2-Oxoadipate <=> Glutaryl-CoA. 2-Oxoadipate + CoA + NAD+ <=> Glutaryl-CoA + CO2 + NADH + H+ (R01933, EC 1.2.1.-). Catalysed by dihydrolipoyl dehydrogenase: lpdA; 2-oxoglutarate dehydrogenase E2 component (dihydrolipoamide succinyltransferase): CWD84_11435.
  Deacetylcephalosporin C <=> Cephalosporin C. Cephalosporin C + H2O <=> Deacetylcephalosporin C + Acetate (R03062, EC 3.1.1.41). Catalysed by cephalosporin-C deacetylase: CWD84_20280.
  Indole <=> L-Tryptophan. L-Serine + Indole <=> L-Tryptophan + H2O (R00674, EC 4.2.1.20). Catalysed by tryptophan synthase alpha chain: CWD84_10565; tryptophan synthase beta chain: trpB.
  S-Adenosyl-L-methionine <=> S-Adenosylmethioninamine. S-Adenosyl-L-methionine + H+ <=> S-Adenosylmethioninamine + CO2 (R00178, EC 4.1.1.50). Catalysed by S-adenosylmethionine decarboxylase: CWD84_06420.
  2,3,4,5-Tetrahydrodipicolinate <=> N-Acetyl-L-2-amino-6-oxopimelate. 2,3,4,5-Tetrahydrodipicolinate + Acetyl-CoA + H2O <=> N-Acetyl-L-2-amino-6-oxopimelate + CoA (R04364, EC 2.3.1.89). Catalysed by tetrahydrodipicolinate N-acetyltransferase: dapD (CWD84_14275).
  L-Arginine <=> Urea + L-Ornithine. L-Arginine + H2O <=> L-Ornithine + Urea (R00551, EC 3.5.3.1). Catalysed by arginase: rocF (CWD84_00600).
  L-Arginine <=> Agmatine. L-Arginine <=> Agmatine + CO2 (R00566, EC 4.1.1.19). Catalysed by arginine decarboxylase: CWD84_13995.
  Agmatine <=> Putrescine. Agmatine + H2O <=> Putrescine + Urea (R01157, EC 3.5.3.11). Catalysed by agmatinase: speB (CWD84_01265), speB (CWD84_01825).
  Propanoyl-CoA <=> (S)-Methylmalonyl-CoA. ATP + Propanoyl-CoA + HCO3- <=> ADP + Orthophosphate + (S)-Methylmalonyl-CoA (R01859, EC 6.4.1.3). Catalysed by propionyl-CoA carboxylase beta subunit: CWD84_09840.
  Prephenate <=> 3-(4-Hydroxyphenyl)pyruvate. Prephenate + NAD+ <=> 3-(4-Hydroxyphenyl)pyruvate + CO2 + NADH + H+ (R01728, EC 1.3.1.12). Catalysed by prephenate dehydrogenase: CWD84_10575.
  Isocitrate <=> Oxalosuccinate. Isocitrate + NADP+ <=> Oxalosuccinate + NADPH + H+ (R01899, EC 1.1.1.42). Catalysed by isocitrate dehydrogenase: CWD84_06360.
  Oxalosuccinate <=> 2-Oxoglutarate. Oxalosuccinate <=> 2-Oxoglutarate + CO2 (R00268, EC 1.1.1.42). Catalysed by isocitrate dehydrogenase: CWD84_06360.
  (S)-Malate <=> Fumarate. (S)-Malate <=> Fumarate + H2O (R01082, EC 4.2.1.2). Catalysed by fumarate hydratase, class II: fumC (CWD84_04035).
  D-Glucose 1-phosphate <=> alpha-D-Glucose 6-phosphate (R00959, EC 5.4.2.2). Catalysed by phosphoglucomutase: CWD84_16985.
  alpha-D-Glucose 6-phosphate <=> beta-D-Glucose 6-phosphate (R02739, EC 5.3.1.9). Catalysed by glucose-6-phosphate isomerase: CWD84_05150.
  beta-D-Glucose 6-phosphate <=> D-Glucono-1,5-lactone 6-phosphate. beta-D-Glucose 6-phosphate + NADP+ <=> D-Glucono-1,5-lactone 6-phosphate + NADPH + H+ (R02736, EC 1.1.1.363, 1.1.1.49). Catalysed by glucose-6-phosphate 1-dehydrogenase: CWD84_09870.
  D-Glucono-1,5-lactone 6-phosphate <=> 6-Phospho-D-gluconate. D-Glucono-1,5-lactone 6-phosphate + H2O <=> 6-Phospho-D-gluconate (R02035, EC 3.1.1.31). Catalysed by 6-phosphogluconolactonase: CWD84_14825.
  6-Phospho-D-gluconate <=> D-Ribulose 5-phosphate. 6-Phospho-D-gluconate + NADP+ <=> D-Ribulose 5-phosphate + CO2 + NADPH + H+ (R01528, EC 1.1.1.44). Catalysed by 6-phosphogluconate dehydrogenase: CWD84_09865.
  6-Phospho-D-gluconate <=> D-Ribulose 5-phosphate. 6-Phospho-D-gluconate + NAD+ <=> D-Ribulose 5-phosphate + CO2 + NADH + H+ (R10221, EC 1.1.1.343). Catalysed by 6-phosphogluconate dehydrogenase: CWD84_09865.
  beta-D-Glucose 6-phosphate <=> D-Glucono-1,5-lactone 6-phosphate. beta-D-Glucose 6-phosphate + NAD+ <=> D-Glucono-1,5-lactone 6-phosphate + NADH + H+ (R10907, EC 1.1.1.363). Catalysed by glucose-6-phosphate 1-dehydrogenase: CWD84_09870.
  alpha-D-Glucose 6-phosphate <=> beta-D-Fructose 6-phosphate (R02740, EC 5.3.1.9). Catalysed by glucose-6-phosphate isomerase: CWD84_05150.
  alpha-D-Glucose 6-phosphate <=> D-Fructose 6-phosphate (R13199, EC 5.3.1.9). Catalysed by glucose-6-phosphate isomerase: CWD84_05150.
  D-Glucose 1-phosphate <=> D-Glucose 6-phosphate (R08639, EC 5.4.2.2). Catalysed by phosphoglucomutase: CWD84_16985.
  D-Glucose 6-phosphate <=> D-Glucose. ATP + D-Glucose <=> ADP + D-Glucose 6-phosphate (R00299, EC 2.7.1.2). Catalysed by glucokinase: CWD84_09360.
  D-Gluconic acid <=> 6-Phospho-D-gluconate. ATP + D-Gluconic acid <=> ADP + 6-Phospho-D-gluconate (R01737, EC 2.7.1.12). Catalysed by gluconokinase: gntK (CWD84_03395).
  D-Glucose 6-phosphate <=> D-Fructose 6-phosphate (R00771, EC 5.3.1.9). Catalysed by glucose-6-phosphate isomerase: CWD84_05150.
  1D-myo-Inositol 3-phosphate <=> myo-Inositol. 1D-myo-Inositol 3-phosphate + H2O <=> myo-Inositol + Orthophosphate (R01187, EC 3.1.3.25). Catalysed by myo-inositol-1(or 4)-monophosphatase: CWD84_13970, CWD84_20960.
  myo-Inositol <=> 2,4,6/3,5-Pentahydroxycyclohexanone. myo-Inositol + NAD+ <=> 2,4,6/3,5-Pentahydroxycyclohexanone + NADH + H+ (R01183, EC 1.1.1.18). Catalysed by myo-inositol 2-dehydrogenase / D-chiro-inositol 1-dehydrogenase: CWD84_00835.
  Starch <=> Maltose + Dextrin. Starch <=> Dextrin + Maltose (R02112, EC 3.2.1.1). Catalysed by alpha-amylase: CWD84_20345.
  Maltodextrin <=> Maltose. Maltodextrin + H2O <=> Maltose (R11262, EC 3.2.1.1). Catalysed by alpha-amylase: CWD84_20345.
  L-Homoserine <=> O-Succinyl-L-homoserine. Succinyl-CoA + L-Homoserine <=> CoA + O-Succinyl-L-homoserine (R01777, EC 2.3.1.46). Catalysed by homoserine O-succinyltransferase/O-acetyltransferase: CWD84_10950.
  O-Succinyl-L-homoserine <=> Succinate + L-Cystathionine. O-Succinyl-L-homoserine + L-Cysteine <=> L-Cystathionine + Succinate (R03260, EC 2.5.1.48). Catalysed by cystathionine gamma-synthase: CWD84_15775.
  Succinate <=> Succinyl-CoA. ATP + Succinate + CoA <=> ADP + Orthophosphate + Succinyl-CoA (R00405, EC 6.2.1.5). Catalysed by succinyl-CoA synthetase alpha subunit: CWD84_13260; succinyl-CoA synthetase beta subunit: CWD84_13265.
  Succinate <=> Fumarate. Quinone + Succinate <=> Hydroquinone + Fumarate (R02164, EC 1.3.5.1). Catalysed by succinate dehydrogenase flavoprotein subunit: CWD84_06690; succinate dehydrogenase iron-sulfur subunit: CWD84_06695; succinate dehydrogenase cytochrome b subunit: CWD84_06685.
  L-Threonine <=> 2-Oxobutanoate. L-Threonine <=> 2-Oxobutanoate + Ammonia (R00996, EC 4.3.1.19). Catalysed by threonine dehydratase: CWD84_11015.
  Penicillin <=> 6-Aminopenicillanate. Penicillin + H2O <=> Carboxylate + 6-Aminopenicillanate (R02170, EC 3.5.1.11). Catalysed by penicillin V amidase: CWD84_01185.
  Penicillin <=> Penicilloic acid. Penicillin + H2O <=> Penicilloic acid (R06363, EC 3.5.2.6). Catalysed by beta-lactamase class A: CWD84_15305.
  Fe-coproporphyrin III <=> Coproporphyrin III. Fe-coproporphyrin III + 2 H+ <=> Coproporphyrin III + Fe2+ (R11329, EC 4.99.1.9). Catalysed by protoporphyrin/coproporphyrin ferrochelatase: hemH.
  Aminofructose 6-phosphate <=> Iminoerythrose 4-phosphate. Aminofructose 6-phosphate + D-Ribose 5-phosphate <=> Iminoerythrose 4-phosphate + Sedoheptulose 7-phosphate (R06590, EC 2.2.1.1). Catalysed by transketolase: tkt.
  AMP <=> ADP. ATP + AMP <=> 2 ADP (R00127, EC 2.7.4.3). Catalysed by adenylate kinase: CWD84_21140.
  IMP <=> 1-(5'-Phosphoribosyl)-5-formamido-4-imidazolecarboxamide. IMP + H2O <=> 1-(5'-Phosphoribosyl)-5-formamido-4-imidazolecarboxamide (R01127, EC 3.5.4.10). Catalysed by phosphoribosylaminoimidazolecarboxamide formyltransferase / IMP cyclohydrolase: purH (CWD84_18560).
  IMP <=> Xanthosine 5'-phosphate. IMP + NAD+ + H2O <=> Xanthosine 5'-phosphate + NADH + H+ (R01130, EC 1.1.1.205). Catalysed by IMP dehydrogenase: CWD84_21910.
  Xanthosine 5'-phosphate <=> Xanthine. Xanthosine 5'-phosphate + Diphosphate <=> Xanthine + 5-Phospho-alpha-D-ribose 1-diphosphate (R02142, EC 2.4.2.22, 2.4.2.8). Catalysed by hypoxanthine phosphoribosyltransferase: hpt (CWD84_21565); xanthine phosphoribosyltransferase: xpt (CWD84_10830).
  Xanthosine 5'-phosphate <=> Xanthosine. Xanthosine 5'-phosphate + H2O <=> Xanthosine + Orthophosphate (R02719, EC 3.1.3.5). Catalysed by 5'-nucleotidase: CWD84_04505, CWD84_17045; 2',3'-cyclic-nucleotide 2'-phosphodiesterase / 3'-nucleotidase / 5'-nucleotidase: CWD84_18065.
  Xanthosine <=> Xanthine. Xanthosine + Orthophosphate <=> Xanthine + alpha-D-Ribose 1-phosphate (R02297, EC 2.4.2.1). Catalysed by purine-nucleoside phosphorylase: CWD84_10155; purine-nucleoside phosphorylase: deoD (CWD84_11290).
  L-Asparagine <=> L-Aspartate. L-Asparagine + H2O <=> L-Aspartate + Ammonia (R00485, EC 3.5.1.1). Catalysed by L-asparaginase: CWD84_10100, CWD84_20500.
  Sulfate <=> Adenylyl sulfate. ATP + Sulfate <=> Diphosphate + Adenylyl sulfate (R00529, EC 2.7.7.4). Catalysed by sulfate adenylyltransferase: sat (CWD84_13520).
  L-Asparagine <=> L-Aspartate. ATP + L-Aspartate + L-Glutamine + H2O <=> AMP + Diphosphate + L-Asparagine + L-Glutamate (R00578, EC 6.3.5.4). Catalysed by asparagine synthase (glutamine-hydrolysing): asnB (CWD84_05605), asnB (CWD84_16265).
  N-Acetylornithine <=> L-Ornithine. N-Acetylornithine + H2O <=> Acetate + L-Ornithine (R00669, EC 3.5.1.16). Catalysed by acetylornithine deacetylase: CWD84_11240.
  (S)-Lactate <=> Pyruvate. (S)-Lactate + NAD+ <=> Pyruvate + NADH + H+ (R00703, EC 1.1.1.27). Catalysed by L-lactate dehydrogenase: CWD84_20340.
  Ethanol <=> Acetaldehyde. Ethanol + NADP+ <=> Acetaldehyde + NADPH + H+ (R00746, EC 1.1.1.2). Catalysed by alcohol dehydrogenase (NADP+): CWD84_19175.
  Ethanol <=> Acetaldehyde. Ethanol + NAD+ <=> Acetaldehyde + NADH + H+ (R00754, EC 1.1.1.1). Catalysed by S-(hydroxymethyl)glutathione dehydrogenase / alcohol dehydrogenase: CWD84_19115, CWD84_20225; alcohol dehydrogenase, propanol-preferring: CWD84_12210.
  5-Phosphoribosylamine <=> 5-Phospho-alpha-D-ribose 1-diphosphate. 5-Phosphoribosylamine + Diphosphate + L-Glutamate <=> L-Glutamine + 5-Phospho-alpha-D-ribose 1-diphosphate + H2O (R01072, EC 2.4.2.14). Catalysed by amidophosphoribosyltransferase: CWD84_18575.
  L-Leucine <=> 4-Methyl-2-oxopentanoate. L-Leucine + H2O + NAD+ <=> 4-Methyl-2-oxopentanoate + Ammonia + NADH + H+ (R01088, EC 1.4.1.9). Catalysed by leucine dehydrogenase: CWD84_09770.
  L-Leucine <=> 4-Methyl-2-oxopentanoate. L-Leucine + 2-Oxoglutarate <=> 4-Methyl-2-oxopentanoate + L-Glutamate (R01090, EC 2.6.1.42). Catalysed by branched-chain amino acid aminotransferase: CWD84_01285, CWD84_20615.
  alpha-D-Glucose <=> beta-D-Glucose (R01602, EC 5.1.3.3). Catalysed by aldose 1-epimerase: CWD84_11750.
  beta-D-Glucose <=> beta-D-Glucose 6-phosphate. ATP + beta-D-Glucose <=> ADP + beta-D-Glucose 6-phosphate (R01600, EC 2.7.1.2). Catalysed by glucokinase: CWD84_09360.
  Apo-[acyl-carrier protein] <=> Acyl-carrier protein. CoA + Apo-[acyl-carrier protein] <=> Adenosine 3',5'-bisphosphate + Acyl-carrier protein (R01625, EC 2.7.8.7). Catalysed by holo-[acyl-carrier protein] synthase: CWD84_19545.
  alpha-D-Glucose <=> alpha-D-Glucose 6-phosphate. ATP + alpha-D-Glucose <=> ADP + alpha-D-Glucose 6-phosphate (R01786, EC 2.7.1.2). Catalysed by glucokinase: CWD84_09360.
  N-Acetylornithine <=> N-Acetyl-L-glutamate 5-semialdehyde. N-Acetylornithine + 2-Oxoglutarate <=> N-Acetyl-L-glutamate 5-semialdehyde + L-Glutamate (R02283, EC 2.6.1.11). Catalysed by acetylornithine/N-succinyldiaminopimelate aminotransferase: CWD84_16135.
  N6-Acetyl-LL-2,6-diaminoheptanedioate <=> LL-2,6-Diaminoheptanedioate. N6-Acetyl-LL-2,6-diaminoheptanedioate + H2O <=> Acetate + LL-2,6-Diaminoheptanedioate (R02733, EC 3.5.1.47). Catalysed by N-acetyldiaminopimelate deacetylase: CWD84_14270.
  (R,R)-Butane-2,3-diol <=> (R)-Acetoin. (R,R)-Butane-2,3-diol + NAD+ <=> (R)-Acetoin + NADH + H+ (R02946, EC 1.1.1.4). Catalysed by (R,R)-butanediol dehydrogenase / meso-butanediol dehydrogenase / diacetyl reductase: CWD84_18740, CWD84_20955.
  (S)-3-Hydroxybutanoyl-CoA <=> Crotonoyl-CoA. (S)-3-Hydroxybutanoyl-CoA <=> Crotonoyl-CoA + H2O (R03026, EC 4.2.1.150). Catalysed by short-chain-enoyl-CoA hydratase: CWD84_11825.
  Links (S)-2-Methylbutanoyl-CoA and CoA. (S)-2-Methylbutanoyl-CoA + Enzyme N6-(dihydrolipoyl)lysine <=> CoA + [Dihydrolipoyllysine-residue (2-methylpropanoyl)transferase] S-(2-methylbutanoyl)dihydrolipoyllysine (R03174, EC 2.3.1.168). Catalysed by 2-oxoisovalerate dehydrogenase E2 component (dihydrolipoyl transacylase): CWD84_09795.
  5-Phosphoribosylamine <=> 5'-Phosphoribosylglycinamide. ATP + 5-Phosphoribosylamine + Glycine <=> ADP + Orthophosphate + 5'-Phosphoribosylglycinamide (R04144, EC 6.3.4.13). Catalysed by phosphoribosylamine---glycine ligase: CWD84_18555.
  5'-Phosphoribosylglycinamide <=> 5'-Phosphoribosyl-N-formylglycinamide. 10-Formyltetrahydrofolate + 5'-Phosphoribosylglycinamide <=> Tetrahydrofolate + 5'-Phosphoribosyl-N-formylglycinamide (R04325, EC 2.1.2.2). Catalysed by phosphoribosylglycinamide formyltransferase 1: CWD84_18565.
  5'-Phosphoribosyl-N-formylglycinamide <=> 2-(Formamido)-N1-(5'-phosphoribosyl)acetamidine. ATP + 5'-Phosphoribosyl-N-formylglycinamide + L-Glutamine + H2O <=> ADP + Orthophosphate + 2-(Formamido)-N1-(5'-phosphoribosyl)acetamidine + L-Glutamate (R04463, EC 6.3.5.3). Catalysed by phosphoribosylformylglycinamidine synthase subunit PurS: CWD84_18590; phosphoribosylformylglycinamidine synthase subunit PurQ / glutaminase: CWD84_18585; phosphoribosylformylglycinamidine synthase subunit PurL: CWD84_18580.
  2-(Formamido)-N1-(5'-phosphoribosyl)acetamidine <=> Aminoimidazole ribotide. ATP + 2-(Formamido)-N1-(5'-phosphoribosyl)acetamidine <=> ADP + Orthophosphate + Aminoimidazole ribotide (R04208, EC 6.3.3.1). Catalysed by phosphoribosylformylglycinamidine cyclo-ligase: CWD84_18570.
  Aminoimidazole ribotide <=> 5-Carboxyamino-1-(5-phospho-D-ribosyl)imidazole. ATP + Aminoimidazole ribotide + HCO3- <=> ADP + Orthophosphate + 5-Carboxyamino-1-(5-phospho-D-ribosyl)imidazole (R07404, EC 6.3.4.18). Catalysed by 5-(carboxyamino)imidazole ribonucleotide synthase: CWD84_18605.
  5-Carboxyamino-1-(5-phospho-D-ribosyl)imidazole <=> 1-(5-Phospho-D-ribosyl)-5-amino-4-imidazolecarboxylate (R07405, EC 5.4.99.18). Catalysed by 5-(carboxyamino)imidazole ribonucleotide mutase: purE (CWD84_18610).
  1-(5-Phospho-D-ribosyl)-5-amino-4-imidazolecarboxylate <=> 1-(5'-Phosphoribosyl)-5-amino-4-(N-succinocarboxamide)-imidazole. ATP + 1-(5-Phospho-D-ribosyl)-5-amino-4-imidazolecarboxylate + L-Aspartate <=> ADP + Orthophosphate + 1-(5'-Phosphoribosyl)-5-amino-4-(N-succinocarboxamide)-imidazole (R04591, EC 6.3.2.6). Catalysed by phosphoribosylaminoimidazole-succinocarboxamide synthase: CWD84_18595.
  1-(5'-Phosphoribosyl)-5-amino-4-(N-succinocarboxamide)-imidazole <=> 1-(5'-Phosphoribosyl)-5-amino-4-imidazolecarboxamide. 1-(5'-Phosphoribosyl)-5-amino-4-(N-succinocarboxamide)-imidazole <=> Fumarate + 1-(5'-Phosphoribosyl)-5-amino-4-imidazolecarboxamide (R04559, EC 4.3.2.2). Catalysed by adenylosuccinate lyase: CWD84_18600.
  1-(5'-Phosphoribosyl)-5-amino-4-imidazolecarboxamide <=> 1-(5'-Phosphoribosyl)-5-formamido-4-imidazolecarboxamide. 10-Formyltetrahydrofolate + 1-(5'-Phosphoribosyl)-5-amino-4-imidazolecarboxamide <=> Tetrahydrofolate + 1-(5'-Phosphoribosyl)-5-formamido-4-imidazolecarboxamide (R04560, EC 2.1.2.3). Catalysed by phosphoribosylaminoimidazolecarboxamide formyltransferase / IMP cyclohydrolase: purH.
  5'-Phosphoribosylglycinamide <=> 5'-Phosphoribosyl-N-formylglycinamide. Formate + ATP + 5'-Phosphoribosylglycinamide <=> ADP + Orthophosphate + 5'-Phosphoribosyl-N-formylglycinamide (R06974, EC 6.3.1.21). Catalysed by phosphoribosylglycinamide formyltransferase 2: purT (CWD84_20650).
  N6-Acetyl-LL-2,6-diaminoheptanedioate <=> N-Acetyl-L-2-amino-6-oxopimelate. N6-Acetyl-LL-2,6-diaminoheptanedioate + 2-Oxoglutarate <=> N-Acetyl-L-2-amino-6-oxopimelate + L-Glutamate (R04467, EC 2.6.1.-). Catalysed by aminotransferase: CWD84_14365.
  2-Octaprenyl-6-methoxy-1,4-benzoquinone <=> 2-Octaprenyl-3-methyl-6-methoxy-1,4-benzoquinone. 2-Octaprenyl-6-methoxy-1,4-benzoquinone + S-Adenosyl-L-methionine <=> 2-Octaprenyl-3-methyl-6-methoxy-1,4-benzoquinone + S-Adenosyl-L-homocysteine (R04990). Catalysed by demethylmenaquinone methyltransferase / 2-methoxy-6-polyprenyl-1,4-benzoquinol methylase: CWD84_10505.
  meso-2,3-Butanediol <=> (S)-Acetoin. meso-2,3-Butanediol + NAD+ <=> (S)-Acetoin + NADH + H+ (R10504, EC 1.1.1.-). Catalysed by (R,R)-butanediol dehydrogenase / meso-butanediol dehydrogenase / diacetyl reductase: CWD84_18740, CWD84_20955.
  UDP-glucose <=> D-Glucose 1-phosphate. UTP + D-Glucose 1-phosphate <=> Diphosphate + UDP-glucose (R00289, EC 2.7.7.9). Catalysed by UTP--glucose-1-phosphate uridylyltransferase: galU (CWD84_02645), galU (CWD84_11840).
  D-Fructose <=> D-Fructose 6-phosphate. ATP + D-Fructose <=> ADP + D-Fructose 6-phosphate (R00760, EC 2.7.1.4). Catalysed by fructokinase: CWD84_18785.
  Sucrose <=> D-Fructose. Sucrose + H2O <=> D-Fructose + D-Glucose (R00801, EC 3.2.1.20, 3.2.1.26). Catalysed by alpha-glucosidase: CWD84_05190; beta-fructofuranosidase: CWD84_01515, CWD84_03170.
  (S)-3-Methyl-2-oxopentanoic acid + Enzyme N6-(lipoyl)lysine <=> [Dihydrolipoyllysine-residue (2-methylpropanoyl)transferase] S-(2-methylbutanoyl)dihydrolipoyllysine + CO2 (R04225, EC 1.2.4.4). Catalysed by 2-oxoisovalerate dehydrogenase E1 component subunit alpha: CWD84_09785; 2-oxoisovalerate dehydrogenase E1 component subunit beta: CWD84_09790.
  Prephytoene diphosphate <=> all-trans-Phytoene + Diphosphate (R07270, EC 2.5.1.32). Catalysed by 15-cis-phytoene synthase: CWD84_16260.
  Enzyme N6-(dihydrolipoyl)lysine + NAD+ <=> Enzyme N6-(lipoyl)lysine + NADH + H+ (R07618, EC 1.8.1.4). Catalysed by dihydrolipoyl dehydrogenase: lpdA.
  Sinigrin-6-phosphate + H2O <=> Allyl isothiocyanate + Sulfate + D-Glucose 6-phosphate (R13792, EC 3.2.1.86). Catalysed by 6-phospho-beta-glucosidase: CWD84_00955, CWD84_11320.

## Other genes on the map
  CWD84_18155: nitric oxide synthase [K00491; EC 1.14.14.47]
  CWD84_13365: phosphate acyltransferase PlsX [K03621; EC 2.3.1.274]
  CWD84_02605: beta-N-acetylglucosaminidase [K23989; EC 3.2.1.96]

Name of this pathway: Biosynthesis of secondary metabolites - Bacillus siamensis
KEGG pathway bsia01110

## Modules complete in this genome
  Valine/isoleucine biosynthesis, pyruvate => valine / 2-oxobutanoate => isoleucine (M00019)
  Cysteine biosynthesis, serine => cysteine (M00021)
  Shikimate pathway, phosphoenolpyruvate + erythrose-4P => chorismate (M00022)
  Riboflavin biosynthesis, plants and bacteria, GTP => riboflavin/FMN/FAD (M00125)
  C10-C20 isoprenoid biosynthesis, bacteria (M00364)
  Histidine biosynthesis, PRPP => histidine (M00026)
  Menaquinone biosynthesis, chorismate (+ polyprenyl-PP) => menaquinol (M00116)
  Pantothenate biosynthesis, valine/L-aspartate => pantothenate (M00119)
  Threonine biosynthesis, aspartate => homoserine => threonine (M00018)
  C5 isoprenoid biosynthesis, non-mevalonate pathway (M00096)
  Leucine biosynthesis, 2-oxoisovalerate => 2-oxoisocaproate (M00432)
  Siroheme biosynthesis, glutamyl-tRNA => siroheme (M00846)
  dTDP-L-Rha biosynthesis, Glc-1P => dTDP-L-Rha (M00793)
  Bacilysin biosynthesis, prephenate => bacilysin (M00787)
